tunicamycin biosynthesis in an organism or community that the file does not name
Subsystem of akk_GCF_000020225.1 (Zhangjyfree/fast-mic-manuscript), a genome-scale metabolic model of an organism or community that the file does not name. It holds 15 reactions and 2 genes.

reaction | equation | compartment | EC | gene rule | PMID
NAD+ phosphohydrolase | H2O + NAD -> 2 H+ + AMP + Nicotinamide ribonucleotide | cytosol | 3.6.1.23, 3.6.1.9 | NC_010655_1_576 or NC_010655_1_591 | -
FAD nucleotidohydrolase | H2O + FAD -> 2 H+ + AMP + FMN | cytosol | 3.6.1.23, 3.6.1.9 | NC_010655_1_576 or NC_010655_1_591 | -
UDP-glucose glucophosphohydrolase | H2O + UDP-glucose -> 2 H+ + UMP + Glucose-1-phosphate | cytosol | 3.6.1.23, 3.6.1.9 | NC_010655_1_576 or NC_010655_1_591 | -
GTP diphosphohydrolase (diphosphate-forming) | H2O + GTP -> PPi + 2 H+ + GMP | cytosol | 3.6.1.23, 3.6.1.9 | NC_010655_1_576 or NC_010655_1_591 | -
3'-phosphoadenylyl-sulfate sulfohydrolase | H2O + 3-phosphoadenylylsulfate -> 2 H+ + Adenosine 3-5-bisphosphate + Sulfate | cytosol | 3.6.1.23, 3.6.1.9 | NC_010655_1_576 or NC_010655_1_591 | -
Uridine triphosphate pyrophosphohydrolase | H2O + UTP -> PPi + 2 H+ + UMP | cytosol | 3.6.1.23, 3.6.1.9 | NC_010655_1_576 or NC_010655_1_591 | -
Inosine 5'-triphosphate pyrophosphohydrolase | H2O + ITP -> PPi + 2 H+ + IMP | cytosol | 3.6.1.23, 3.6.1.9 | NC_010655_1_576 or NC_010655_1_591 | -
2'-Deoxyguanosine 5'-triphosphate diphosphohydrolase | H2O + dGTP -> PPi + 2 H+ + dGMP | cytosol | 3.6.1.23, 3.6.1.9 | NC_010655_1_576 or NC_010655_1_591 | -
dUTP nucleotidohydrolase | H2O + dUTP -> PPi + 2 H+ + dUMP | cytosol | 3.6.1.23, 3.6.1.9 | NC_010655_1_576 or NC_010655_1_591 | -
XTP pyrophosphohydrolase | H2O + XTP -> PPi + 2 H+ + XMP | cytosol | 3.6.1.23, 3.6.1.9 | NC_010655_1_576 or NC_010655_1_591 | -
Deamino-NAD+ nucleotidohydrolase | H2O + Deamido-NAD -> 2 H+ + AMP + Nicotinate ribonucleotide | cytosol | 3.6.1.23, 3.6.1.9 | NC_010655_1_576 or NC_010655_1_591 | -
Dephospho-CoA nucleotidohydrolase | H2O + Dephospho-CoA -> 2 H+ + AMP + Phosphopantetheine | cytosol | 3.6.1.23, 3.6.1.9 | NC_010655_1_576 or NC_010655_1_591 | -
2'-Deoxyinosine-5'-triphosphate pyrophosphohydrolase | H2O + dITP -> PPi + 2 H+ + dIMP | cytosol | 3.6.1.23, 3.6.1.9 | NC_010655_1_576 or NC_010655_1_591 | -
Dinucleotide nucleotidohydrolase | H2O + Dinucleotide -> 2 Mononucleotide | cytosol | 3.6.1.23, 3.6.1.9 | NC_010655_1_576 or NC_010655_1_591 | -
inosine triphosphate pyrophosphatase | H2O + 6-Thioinosine-5'-triphosphate -> PPi + H+ + 6-Thioinosine 5'-monophosphate | cytosol | 3.6.1.23, 3.6.1.9 | NC_010655_1_576 or NC_010655_1_591 | -

Genes: NC_010655_1_576, NC_010655_1_591